A KEGG organism pathway
Organism: Burkholderia mallei 23344 (Prokaryotes > Bacteria > Betaproteobacteria > Burkholderia)
Derived from the reference map by orthology, which does not show that the pathway is active here.

[Reaction sequence 1]
(1) ADP => dADP. dADP + Thioredoxin disulfide + H2O <=> Thioredoxin + ADP (R02017, EC 1.17.4.1). Catalysed by ribonucleoside-diphosphate reductase alpha chain: DM55_3777, DM55_703; ribonucleoside-diphosphate reductase beta chain: DM55_702.
(2) dADP <=> dATP. ATP + dADP <=> ADP + dATP (R01137, EC 2.7.4.6). Catalysed by nucleoside-diphosphate kinase: DM55_3194.
(3) New starting compound: GDP => dGDP. dGDP + Thioredoxin disulfide + H2O <=> GDP + Thioredoxin (R02019, EC 1.17.4.1). Catalysed by ribonucleoside-diphosphate reductase alpha chain: DM55_3777, DM55_703; ribonucleoside-diphosphate reductase beta chain: DM55_702.
(4) dGDP <=> dGTP. ATP + dGDP <=> ADP + dGTP (R01857, EC 2.7.4.6). Catalysed by nucleoside-diphosphate kinase: DM55_3194.
(5) New starting compound: CDP => dCDP. dCDP + Thioredoxin disulfide + H2O <=> Thioredoxin + CDP (R02024, EC 1.17.4.1). Catalysed by ribonucleoside-diphosphate reductase alpha chain: DM55_3777, DM55_703; ribonucleoside-diphosphate reductase beta chain: DM55_702.
(6) dCDP <=> dCTP. ATP + dCDP <=> ADP + dCTP (R02326, EC 2.7.4.6). Catalysed by nucleoside-diphosphate kinase: DM55_3194.
(7) New starting compound: UDP <=> dUDP. dUDP + Thioredoxin disulfide + H2O <=> Thioredoxin + UDP (R02018, EC 1.17.4.1). Catalysed by ribonucleoside-diphosphate reductase alpha chain: DM55_3777, DM55_703; ribonucleoside-diphosphate reductase beta chain: DM55_702.
(8) dUDP <=> dUTP. ATP + dUDP <=> ADP + dUTP (R02331, EC 2.7.4.6). Catalysed by nucleoside-diphosphate kinase: DM55_3194.

[Reaction sequence 2]
(1) UDP <=> dUDP. Reaction R02018 (DM55_3777, DM55_703, DM55_702), as in step 7 of reaction sequence 1.
(2) dUDP <=> dUTP. Reaction R02331 (DM55_3194), as in step 8 of reaction sequence 1.
(3) dUTP => dUMP. dUTP + H2O <=> dUMP + Diphosphate (R02100, EC 3.6.1.23). Catalysed by dUTP diphosphatase: dut (DM55_372).
(4) dUMP => dTMP. dUMP + 5,10-Methylenetetrahydrofolate <=> Dihydrofolate + dTMP (R02101, EC 2.1.1.45). Catalysed by thymidylate synthase: thyA (DM55_1881).
(5) dTMP => dTDP. ATP + dTMP <=> ADP + dTDP (R02094, EC 2.7.4.9). Catalysed by dTMP kinase: tmk (DM55_63).
(6) dTDP <=> dTTP. ATP + dTDP <=> ADP + dTTP (R02093, EC 2.7.4.6). Catalysed by nucleoside-diphosphate kinase: DM55_3194.

[Reaction sequence 3]
(1) IMP => Xanthosine 5'-phosphate. IMP + NAD+ + H2O <=> Xanthosine 5'-phosphate + NADH + H+ (R01130, EC 1.1.1.205). Catalysed by IMP dehydrogenase: guaB (DM55_174).
(2) Xanthosine 5'-phosphate => GMP. ATP + Xanthosine 5'-phosphate + Ammonia <=> AMP + Diphosphate + GMP (R01230, EC 6.3.5.2). Catalysed by GMP synthase (glutamine-hydrolysing): guaA (DM55_172), DM55_956. Alternatively: ATP + Xanthosine 5'-phosphate + L-Glutamine + H2O <=> AMP + Diphosphate + GMP + L-Glutamate (R01231, EC 6.3.5.2). Catalysed by GMP synthase (glutamine-hydrolysing): guaA, DM55_956.
(3) GMP <=> GDP. ATP + GMP <=> ADP + GDP (R00332, EC 2.7.4.8). Catalysed by guanylate kinase: gmk (DM55_2360).
(4) GDP <=> GTP. ATP + GDP <=> ADP + GTP (R00330, EC 2.7.4.6). Catalysed by nucleoside-diphosphate kinase: DM55_3194.

[Reaction sequence 4]
(1) UMP <=> UDP. ATP + UMP <=> ADP + UDP (R00158, EC 2.7.4.22). Catalysed by uridylate kinase: pyrH (DM55_203).
(2) UDP <=> UTP. ATP + UDP <=> ADP + UTP (R00156, EC 2.7.4.6). Catalysed by nucleoside-diphosphate kinase: DM55_3194.
(3) UTP => CTP. ATP + UTP + Ammonia <=> ADP + Orthophosphate + CTP (R00571, EC 6.3.4.2). Catalysed by CTP synthase: pyrG (DM55_329). Alternatively: ATP + UTP + L-Glutamine + H2O <=> ADP + Orthophosphate + CTP + L-Glutamate (R00573, EC 6.3.4.2). Catalysed by CTP synthase: pyrG.
(4) CTP <=> CDP. ATP + CDP <=> ADP + CTP (R00570, EC 2.7.4.6). Catalysed by nucleoside-diphosphate kinase: DM55_3194.

[Reaction sequence 5 (genes listed for only part of it)]
(1) AMP => IMP. Reaction R00181. No gene is listed for this step.
(2) IMP => Inosine. IMP + H2O <=> Inosine + Orthophosphate (R01126, EC 3.1.3.5). Catalysed by 5'/3'-nucleotidase: surE (DM55_3202).
(3) From the substrate of step 1: AMP => Adenosine. AMP + H2O <=> Adenosine + Orthophosphate (R00183, EC 3.1.3.5). Catalysed by 5'/3'-nucleotidase: surE.
(4) Adenosine => Inosine. Adenosine + H2O <=> Inosine + Ammonia (R01560, EC 3.5.4.4). Catalysed by purine-nucleoside/S-methyl-5'-thioadenosine phosphorylase / adenosine deaminase: DM55_3171.
(5) Inosine <=> Hypoxanthine. Inosine + Orthophosphate <=> Hypoxanthine + alpha-D-Ribose 1-phosphate (R01863, EC 2.4.2.1). Catalysed by purine-nucleoside/S-methyl-5'-thioadenosine phosphorylase / adenosine deaminase: DM55_3171.
(6) Hypoxanthine => Xanthine. Hypoxanthine + NAD+ + H2O <=> Xanthine + NADH + H+ (R01768, EC 1.17.1.4). Catalysed by xanthine dehydrogenase small subunit: xdhA (DM55_2410); xanthine dehydrogenase large subunit: xdhB (DM55_2411).
(7) Xanthine => Urate. Xanthine + NAD+ + H2O <=> Urate + NADH + H+ (R02103, EC 1.17.1.4). Catalysed by xanthine dehydrogenase small subunit: xdhA; xanthine dehydrogenase large subunit: xdhB.

[Reaction sequence 6]
(1) IMP => N6-(1,2-Dicarboxyethyl)-AMP. GTP + IMP + L-Aspartate <=> GDP + Orthophosphate + N6-(1,2-Dicarboxyethyl)-AMP (R01135, EC 6.3.4.4). Catalysed by adenylosuccinate synthase: purA (DM55_3180).
(2) N6-(1,2-Dicarboxyethyl)-AMP => AMP. N6-(1,2-Dicarboxyethyl)-AMP <=> Fumarate + AMP (R01083, EC 4.3.2.2). Catalysed by adenylosuccinate lyase: purB (DM55_637).
(3) AMP <=> ADP. ATP + AMP <=> 2 ADP (R00127, EC 2.7.4.3). Catalysed by adenylate kinase: adk (DM55_385).
(4) ADP <=> ATP. ATP + NDP <=> ADP + Nucleoside triphosphate (R00331, EC 2.7.4.6). Catalysed by nucleoside-diphosphate kinase: DM55_3194.

[Reaction sequence 7]
(1) GMP => Guanosine. GMP + H2O <=> Guanosine + Orthophosphate (R01227, EC 3.1.3.5). Catalysed by 5'/3'-nucleotidase: surE.
(2) Guanosine <=> Guanine. Guanosine + Orthophosphate <=> Guanine + alpha-D-Ribose 1-phosphate (R02147, EC 2.4.2.1). Catalysed by purine-nucleoside/S-methyl-5'-thioadenosine phosphorylase / adenosine deaminase: DM55_3171.
(3) Guanine => Xanthine. Guanine + H2O <=> Xanthine + Ammonia (R01676, EC 3.5.4.3). Catalysed by guanine deaminase: guaD (DM55_1805).
(4) Xanthine => Urate. Reaction R02103 (xdhA, xdhB), as in step 7 of reaction sequence 5.

[Further reactions]
  AMP => Adenine. AMP + H2O <=> Adenine + D-Ribose 5-phosphate (R00182, EC 3.2.2.4). Catalysed by AMP nucleosidase: amn (DM55_3425).
  Adenine <=> AMP. AMP + Diphosphate <=> Adenine + 5-Phospho-alpha-D-ribose 1-diphosphate (R00190, EC 2.4.2.7). Catalysed by adenine phosphoribosyltransferase: DM55_1095.
  Adenine => Hypoxanthine. Adenine + H2O <=> Hypoxanthine + Ammonia (R01244, EC 3.5.4.2). Catalysed by adenine deaminase: add (DM55_1807).
  Hypoxanthine => IMP. IMP + Diphosphate <=> Hypoxanthine + 5-Phospho-alpha-D-ribose 1-diphosphate (R01132, EC 2.4.2.8). Catalysed by hypoxanthine phosphoribosyltransferase: DM55_708.
  dGTP => Deoxyguanosine. dGTP + H2O <=> Deoxyguanosine + Triphosphate (R01856, EC 3.1.5.1). Catalysed by dGTPase: dgt (DM55_1260).
  dGMP => Deoxyguanosine. dGMP + H2O <=> Deoxyguanosine + Orthophosphate (R01968, EC 3.1.3.5). Catalysed by 5'/3'-nucleotidase: surE.
  Guanine => GMP. GMP + Diphosphate <=> Guanine + 5-Phospho-alpha-D-ribose 1-diphosphate (R01229, EC 2.4.2.8). Catalysed by hypoxanthine phosphoribosyltransferase: DM55_708.
  dGMP <=> dGDP. ATP + dGMP <=> ADP + dGDP (R02090, EC 2.7.4.8). Catalysed by guanylate kinase: gmk.
  Cytosine => Uracil. Cytosine + H2O <=> Uracil + Ammonia (R00974, EC 3.5.4.1). Catalysed by cytosine/creatinine deaminase: DM55_4822.
  Uracil => UMP. UMP + Diphosphate <=> Uracil + 5-Phospho-alpha-D-ribose 1-diphosphate (R00966, EC 2.4.2.9). Catalysed by uracil phosphoribosyltransferase: upp (DM55_2554); pyrimidine operon attenuation protein / uracil phosphoribosyltransferase: DM55_2448.
  UMP => Uridine. UMP + H2O <=> Uridine + Orthophosphate (R00963, EC 3.1.3.5). Catalysed by 5'/3'-nucleotidase: surE.
  CMP => Cytidine. CMP + H2O <=> Cytidine + Orthophosphate (R00511, EC 3.1.3.5). Catalysed by 5'/3'-nucleotidase: surE.
  CMP <=> CDP. ATP + CMP <=> ADP + CDP (R00512, EC 2.7.4.25). Catalysed by CMP/dCMP kinase: cmk (DM55_1831).
  Cytidine => Uridine. Cytidine + H2O <=> Uridine + Ammonia (R01878, EC 3.5.4.5). Catalysed by cytidine deaminase: cdd (DM55_3594).
  dUMP => dUDP. ATP + dUMP <=> ADP + dUDP (R02098, EC 2.7.4.9). Catalysed by dTMP kinase: tmk.
  dUMP => Deoxyuridine. dUMP + H2O <=> Deoxyuridine + Orthophosphate (R02102, EC 3.1.3.5). Catalysed by 5'/3'-nucleotidase: surE.
  dCMP => Deoxycytidine. dCMP + H2O <=> Deoxycytidine + Orthophosphate (R01664, EC 3.1.3.5). Catalysed by 5'/3'-nucleotidase: surE.
  dCMP <=> dCDP. ATP + dCMP <=> ADP + dCDP (R01665, EC 2.7.4.25). Catalysed by CMP/dCMP kinase: cmk.
  Deoxycytidine => Deoxyuridine. Deoxycytidine + H2O <=> Deoxyuridine + Ammonia (R02485, EC 3.5.4.5). Catalysed by cytidine deaminase: cdd.
  dCTP => dUTP. dCTP + H2O <=> dUTP + Ammonia (R02325, EC 3.5.4.13). Catalysed by dCTP deaminase: dcd (DM55_2072).
  dTMP => Thymidine. dTMP + H2O <=> Thymidine + Orthophosphate (R01569, EC 3.1.3.5). Catalysed by 5'/3'-nucleotidase: surE.
  Thymidine <=> Thymine. Thymidine + Orthophosphate <=> Thymine + 2-Deoxy-D-ribose 1-phosphate (R01570, EC 2.4.2.4). Catalysed by thymidine phosphorylase: deoA (DM55_3595).
  dTTP => dTMP. dTTP + H2O <=> dTMP + Diphosphate (R11323, EC 3.6.1.-). Catalysed by nucleoside triphosphate pyrophosphatase: maf (DM55_2547).
  Adenosine <=> AMP. ATP + Adenosine <=> ADP + AMP (R00185, EC 2.7.1.20). Catalysed by adenosine kinase: DM55_698.
  Adenosine <=> Adenine. Adenosine + Orthophosphate <=> Adenine + alpha-D-Ribose 1-phosphate (R01561, EC 2.4.2.1). Catalysed by purine-nucleoside/S-methyl-5'-thioadenosine phosphorylase / adenosine deaminase: DM55_3171.
  Xanthine => Xanthosine 5'-phosphate. Xanthosine 5'-phosphate + Diphosphate <=> Xanthine + 5-Phospho-alpha-D-ribose 1-diphosphate (R02142, EC 2.4.2.8). Catalysed by hypoxanthine phosphoribosyltransferase: DM55_708.
  Xanthosine 5'-phosphate => Xanthosine. Xanthosine 5'-phosphate + H2O <=> Xanthosine + Orthophosphate (R02719, EC 3.1.3.5). Catalysed by 5'/3'-nucleotidase: surE.
  ATP => dATP. ATP + Formate <=> dATP + CO2 + H2O (R11634, EC 1.1.98.6). Catalysed by ribonucleoside-triphosphate reductase (formate): nrdD (DM55_2000).
  GTP => dGTP. GTP + Formate <=> dGTP + CO2 + H2O (R11633, EC 1.1.98.6). Catalysed by ribonucleoside-triphosphate reductase (formate): nrdD.
  UTP => UMP. UTP + H2O <=> UMP + Diphosphate (R00662, EC 3.6.1.-). Catalysed by nucleoside triphosphate pyrophosphatase: maf.
  UTP => dUTP. UTP + Formate <=> dUTP + CO2 + H2O (R11635, EC 1.1.98.6). Catalysed by ribonucleoside-triphosphate reductase (formate): nrdD.
  CTP => CMP. CTP + H2O <=> CMP + Diphosphate (R00515, EC 3.6.1.-). Catalysed by nucleoside triphosphate pyrophosphatase: maf.
  CTP => dCTP. CTP + Formate <=> dCTP + CO2 + H2O (R11636, EC 1.1.98.6). Catalysed by ribonucleoside-triphosphate reductase (formate): nrdD.
  XTP => Xanthosine 5'-phosphate. XTP + H2O <=> Xanthosine 5'-phosphate + Diphosphate (R02720, EC 3.6.1.66). Catalysed by XTP/dITP diphosphohydrolase: rdgB (DM55_2357).
  dIDP <=> dITP. ATP + dIDP <=> ADP + dITP (R03530, EC 2.7.4.6). Catalysed by nucleoside-diphosphate kinase: DM55_3194.
  dITP => 2'-Deoxyinosine 5'-phosphate. dITP + H2O <=> 2'-Deoxyinosine 5'-phosphate + Diphosphate (R03531, EC 3.6.1.66). Catalysed by XTP/dITP diphosphohydrolase: rdgB.
  2'-Deoxyinosine 5'-phosphate => Deoxyinosine. 2'-Deoxyinosine 5'-phosphate + H2O <=> Deoxyinosine + Orthophosphate (R12958, EC 3.1.3.5). Catalysed by 5'/3'-nucleotidase: surE.
  IDP <=> ITP. ATP + IDP <=> ADP + ITP (R00722, EC 2.7.4.6). Catalysed by nucleoside-diphosphate kinase: DM55_3194.
  dAMP <=> dADP. ATP + dAMP <=> ADP + dADP (R01547, EC 2.7.4.3). Catalysed by adenylate kinase: adk.
  dAMP => Deoxyadenosine. dAMP + H2O <=> Deoxyadenosine + Orthophosphate (R02088, EC 3.1.3.5). Catalysed by 5'/3'-nucleotidase: surE.

This pathway is Nucleotide metabolism - Burkholderia mallei 23344.
KEGG pathway bmal01232
Class: Pathway map

[Modules complete in this genome]
  Adenine ribonucleotide biosynthesis, IMP => ADP,ATP (M00049)
  Guanine ribonucleotide biosynthesis, IMP => GDP,GTP (M00050)
  Pyrimidine ribonucleotide biosynthesis, UMP => UDP/UTP,CDP/CTP (M00052)
  Deoxyribonucleotide biosynthesis, ADP/GDP/CDP/UDP => dATP/dGTP/dCTP/dUTP (M00053)
  Pyrimidine deoxyribonucleotide biosynthesis, UDP => dTTP (M00938)
  Guanine ribonucleotide degradation, GMP => Urate (M00959)
  Adenine ribonucleotide degradation, AMP => Urate (M00958)
